citrate lyase activation in an organism or community that the file does not name
Subsystem of bin_067 (David-Lee86/min-com-choc), a genome-scale metabolic model of an organism or community that the file does not name. It holds 5 reactions and 4 genes.

1. triphosphoribosyl-dephospho-CoA synthase (2.7.8.25-RXN)
   3'-dephospho-CoA + ATP → 2'-(5''-triphospho-α-D-ribosyl)-3'-dephospho-CoA + adenine  (cytosol)
   Genes: (bin_067_contig3_17961_18416_-) or (bin_067_contig3_18497_18784_-) or (bin_067_contig3_18751_19356_-)

2. 2'-(5''-phosphoribosyl)-3'-dephospho-CoA transferase (2.7.7.61-RXN)
   2'-(5''-triphospho-α-D-ribosyl)-3'-dephospho-CoA + an apo [citrate-lyase acyl-carrier protein] → a holo [citrate lyase acyl-carrier protein] + diphosphate  (cytosol)
   Genes: bin_067_contig3_18751_19356_-

3. S-acetyl phosphopantetheine:deacetyl citrate lyase S-acetyltransferase (2.3.1.49-RXN)
   a holo [citrate lyase acyl-carrier protein] + S-acetyl phosphopantetheine → an acetyl-holo [citrate lyase acyl-carrier protein] + 4'-phosphopantetheine  (cytosol)

4. [citrate-(pro-3S)-lyase] thiolesterase (CITRATE-PRO-3S-LYASE-THIOLESTERASE-RXN)
   an acetyl-holo [citrate lyase acyl-carrier protein] + H2O → a holo [citrate lyase acyl-carrier protein] + acetate + H+  (cytosol)

5. [citrate (pro-3S)-lyase] ligase (CITC-RXN)
   a holo [citrate lyase acyl-carrier protein] + acetate + ATP → an acetyl-holo [citrate lyase acyl-carrier protein] + diphosphate + AMP  (cytosol)
   Genes: bin_067_contig3_22191_23090_-

Genes: bin_067_contig3_18751_19356_-, bin_067_contig3_17961_18416_-, bin_067_contig3_18497_18784_-, bin_067_contig3_22191_23090_-